Fatty Acid Degradation in Mesosutterella multiformis
Subsystem of 2259133.3 (emmamglass/ProbioticsAndWomensHealth), a genome-scale metabolic model of Mesosutterella multiformis. It holds 7 reactions and 8 genes.
The model file names no subsystems; reactions are grouped by the subsystem or pathway that their identifiers have in BiGG, VMH, KEGG or MetaCyc, so a group may be only a fragment of its pathway.
Gene identifiers with a prefix, such as dho:Dia5BBH33_05430, appear to be sequence matches in KEGG and can belong to other species.

reaction | equation | compartment | EC | gene rule | PMID
primary_alcohol:NAD+ oxidoreductase | 1-Alcohol + NAD <=> NADH + H+ + RCHO | cytosol | 1.1.1.1, 1.1.1.71 | dho:Dia5BBH33_05430 | -
Aldehyde:NAD+ oxidoreductase | RCHO + H2O + NAD <=> Fatty acid + NADH + 2 H+ | cytosol | 1.2.1.3, 1.2.1.5 | vat:B7L28_07005 or dho:Dia5BBH33_02840 | -
Butanoyl-CoA:oxygen 2-oxidoreductase | FAD + Butyryl-CoA <=> Crotonyl-CoA + FADH2 | cytosol | 1.3.3.6, 1.3.8.1, 1.3.99.- | fnu:FN1424 or dalk:DSCA_58830 or boz:DBV39_08730 | -
Probable Enoyl-Coa Hydratase/Isomerase | H2O + Crotonyl-CoA <=> (S)-3-Hydroxybutyryl-CoA | cytosol | 4.2.1.-, 4.2.1.17, 4.2.1.55 | paek:D3873_07770 or dex:HWD60_13890 | -
Lauroyl-CoA:(acceptor) 2,3-oxidoreductase | FADH2 + (2E)-Dodecenoyl-CoA => Lauroyl-CoA + FAD | cytosol | 1.3.3.6, 1.3.99.-, 1.3.99.13 | dalk:DSCA_58830 or boz:DBV39_08730 | -
Octanoyl-CoA:oxygen 2-oxidoreductase | FADH2 + (2E)-Octenoyl-CoA => Octanoyl-CoA + FAD | cytosol | 1.3.3.6, 1.3.99.-, 1.3.99.13 | dalk:DSCA_58830 or boz:DBV39_08730 | -
Decanoyl-CoA:(acceptor) 2,3-oxidoreductase | FADH2 + (2E)-Decenoyl-CoA => Decanoyl-CoA + FAD | cytosol | 1.3.3.6, 1.3.99.-, 1.3.99.13 | dalk:DSCA_58830 or boz:DBV39_08730 | -

Genes: vat:B7L28_07005, dho:Dia5BBH33_02840, dho:Dia5BBH33_05430, fnu:FN1424, dalk:DSCA_58830, boz:DBV39_08730, paek:D3873_07770, dex:HWD60_13890